# Phosphotransferase system (PTS) - Haemophilus influenzae C486
KEGG pathway hic02060
Organism: Haemophilus influenzae C486 (Prokaryotes > Bacteria > other Gammaproteobacteria > Haemophilus)
The steps and any description are KEGG's general ones. This genome's genes are matched to them by orthology.
Class: Environmental Information Processing > Membrane transport

## Interactions and regulation (reference wiring, genes placed by orthology)
* Key: -> activation, -| inhibition, => induced expression, =| repressed expression, --- binding, -+- dissociation, ..> indirect effect, -/- lost interaction, ... state change.
* ptsI -> ptsH (phosphorylation)
* ptsH -> crr (phosphorylation)
* crr is linked to D-Glucose 6-phosphate (relation type not given)
* crr is linked to Maltose 6'-phosphate/D-Glucose 6-phosphate (relation type not given)
* crr is linked to Arbutin 6-phosphate/Salicin 6-phosphate/6-Phospho-beta-D-glucosyl-(1,4)-D-glucose (relation type not given)
* crr is linked to N-Acetylmuramic acid 6-phosphate (relation type not given)
* crr is linked to alpha,alpha'-Trehalose 6-phosphate (relation type not given)
* ptsI -> fruB/ptsH (phosphorylation)
* fruB/ptsH -> fruA (phosphorylation)
* D-Glucose is linked to crr (relation type not given)
* lacC is linked to beta-D-Fructose 1,6-bisphosphate (relation type not given)
* Maltose/D-Glucose is linked to crr (relation type not given)
* Arbutin/Salicin/Cellobiose is linked to crr (relation type not given)
* Nitrogen is linked to ptsN (relation type not given)
* alpha,alpha-Trehalose is linked to crr (relation type not given)
* N-Acetylmuramate is linked to crr (relation type not given)

## Genes
* lacC (NTHIC486_00540): Tagatose-6-phosphate kinase [K00882; EC 2.7.1.56]
* fruA (NTHIC486_00541): EIIBC-Fru [K02770; EC 2.7.1.202]
* crr (NTHIC486_01079): sugar PTS system EIIA component [K02777; EC 2.7.1.-]
* ptsH (NTHIC486_01077): phosphocarrier protein HPr [K02784]
* ptsN (NTHIC486_01595): nitrogen PTS system EIIA component [K02806; EC 2.7.1.-]
* ptsI (NTHIC486_01078): Phosphoenolpyruvate-protein phosphotransferase [K08483; EC 2.7.3.9]
* fruB (NTHIC486_00539): Pseudo-HPr [K11183; EC 2.7.1.202]
